One subsystem of 1841867.273 (emmamglass/ProbioticsAndWomensHealth), a genome-scale metabolic model of Merdimmobilis hominis: 3 reactions and 2 genes.
The model file names no subsystems; reactions are grouped by the subsystem or pathway that their identifiers have in BiGG, VMH, KEGG or MetaCyc, so a group may be only a fragment of its pathway.
The model names genes by KEGG entries, such as eat:EAT1b_2794. These are probably homologs, not this organism's own genes.

- Inositol 1-phosphate + H2O -> L-Inositol + Phosphate in the cytosol. 1D-myo-Inositol 1-phosphate phosphohydrolase (EC 3.1.3.25), encoded by eat:EAT1b_2794.
- Inositol 4-phosphate + H2O -> Phosphate + L-Inositol in the cytosol. 1D-myo-Inositol 4-phosphate phosphohydrolase (EC 3.1.3.25), encoded by eat:EAT1b_2794.
- (+)-chiro-inositol + NAD <-> (2R,3R,4S,5S,6R)-2,3,4,5,6-pentahydroxycyclohexanone + NADH + H+ in the cytosol. D-Chiro-Inositol:Nad+ Oxidoreductase (EC 1.1.1.18, 1.1.1.369), encoded by lng:BSQ50_10510.

Subsystem: Inositol phosphate metabolism